TBhypo3815_SEED_model (celawson87/reverseEcology): Peptidoglycan biosynthesis
Organism: an organism or community that the file does not name
6 reactions and 5 genes.
The model file names no subsystems; reactions are grouped by the subsystem or pathway that their identifiers have in BiGG, VMH, KEGG or MetaCyc, so a group may be only a fragment of its pathway.

reaction | equation | compartment | EC | gene rule | PMID
rxn03901_c0: Undecaprenyl-diphosphate phosphohydrolase | Bactoprenyl diphosphate + H2O => H+ + Phosphate + Undecaprenylphosphate | cytosol_0 | 3.6.1.27 | TBhypo3815_CDS_4046 | -
rxn03904_c0: UDPMurAc(oyl-L-Ala-D-gamma-Glu-L-Lys-D-Ala-D-Ala):undecaprenyl- | UDP-N-acetylmuramoyl-L-alanyl-D-glutamyl-6-carboxy-L-lysyl-D-alanyl- D-alanine + Undecaprenylphosphate <=> Undecaprenyl-diphospho-N-acetylmuramoyl-L-alanyl-D-glutamyl-meso-2-6-diaminopimeloyl-D-alanyl-D-alanine + UMP | cytosol_0 | 2.7.8.13 | TBhypo3815_CDS_2533 | -
rxn03903_c0: UDPMurAc(oyl-L-Ala-D-gamma-Glu-L-Lys-D-Ala-D-Ala):undecaprenyl- | UDPMurAc(oyl-L-Ala-D-gamma-Glu-L-Lys-D-Ala-D-Ala) + Undecaprenylphosphate <=> UMP + MurAc(oyl-L-Ala-D-gamma-Glu-L-Lys-D-Ala-D-Ala)-diphospho- undecaprenol | cytosol_0 | 2.7.8.13 | TBhypo3815_CDS_2533 | -
rxn03933_c0: UDP-N-acetylglucosamine-N-acetylmuramyl-(pentapeptide)pyrophosphoryl-undecaprenol N-acetylglucosamine transferase | MurAc(oyl-L-Ala-D-gamma-Glu-L-Lys-D-Ala-D-Ala)-diphospho- undecaprenol + UDP-N-acetylglucosamine <=> UDP + Undecaprenyl-diphospho-N-acetylmuramoyl-(N-acetylglucosamine)-L-alanyl-gamma-D-glutamyl-L-lysyl-D-alanyl-D-alanine | cytosol_0 | 2.4.1.227 | TBhypo3815_CDS_2571 | -
rxn03407_c0: Undecaprenyl-diphospho-N-acetylmuramoyl-(N-acetylglucosamine)- | ATP + NH3 + Undecaprenyl-diphospho-N-acetylmuramoyl-(N-acetylglucosamine)-L-alanyl-gamma-D-glutamyl-L-lysyl-D-alanyl-D-alanine => H+ + Phosphate + Undecaprenyl-diphospho-N-acetylmuramoyl-(N-acetylglucosamine)-L-alanyl-D-isoglutaminyl-L-lysyl-D-alanyl-D-alanine + ADP | cytosol_0 | 6.3.1.2 | TBhypo3815_CDS_3816 or TBhypo3815_CDS_2862 | -
rxn03408_c0: UDP-N-acetylglucosamine-N-acetylmuramyl-(pentapeptide)pyrophosphoryl-undecaprenol N-acetylglucosamine transferase | Undecaprenyl-diphospho-N-acetylmuramoyl-L-alanyl-D-glutamyl-meso-2-6-diaminopimeloyl-D-alanyl-D-alanine + UDP-N-acetylglucosamine <=> UDP + Undecaprenyl-diphospho-N-acetylmuramoyl--N-acetylglucosamine-L-ala-D-glu-meso-2-6-diaminopimeloyl-D-ala-D-ala | cytosol_0 | 2.4.1.227 | TBhypo3815_CDS_2571 | -